Pathway: Biosynthesis of secondary metabolites - Thermotoga maritima Tma100 (part 2 of 2)
KEGG pathway tmq01110
Organism: Thermotoga maritima Tma100 (Prokaryotes > Bacteria > Thermotogota > Thermotoga)
Derived from the reference map by orthology, which does not show that the pathway is active here.

[Further reactions]
* Malonyl-CoA <=> Dodecanoyl-[acyl-carrier protein]. Malonyl-CoA + Acetyl-CoA <=> Dodecanoyl-[acyl-carrier protein] (R11671). Catalysed by 3-oxoacyl-[acyl-carrier protein] reductase: THMB_1194, THMB_1766; [acyl-carrier-protein] S-malonyltransferase: THMB_0817.
* L-Aspartate <=> Oxaloacetate. L-Aspartate + 2-Oxoglutarate <=> Oxaloacetate + L-Glutamate (R00355, EC 2.6.1.1). Catalysed by aspartate aminotransferase: THMB_1280, THMB_1740.
* Glycerone phosphate <=> sn-Glycerol 1-phosphate. sn-Glycerol 1-phosphate + NAD+ <=> Glycerone phosphate + NADH + H+ (R05679, EC 1.1.1.261). Catalysed by glycerol-1-phosphate dehydrogenase [NAD(P)+]: THMB_0292.
* Glycerone phosphate <=> sn-Glycerol 1-phosphate. sn-Glycerol 1-phosphate + NADP+ <=> Glycerone phosphate + NADPH + H+ (R05680, EC 1.1.1.261). Catalysed by glycerol-1-phosphate dehydrogenase [NAD(P)+]: THMB_0292.
* Pyruvate <=> Phosphoenolpyruvate. ATP + Pyruvate <=> ADP + Phosphoenolpyruvate (R00200, EC 2.7.1.40). Catalysed by pyruvate kinase: THMB_0215.
* Pyruvate <=> Acetyl-CoA. Pyruvate + CoA + NAD+ <=> Acetyl-CoA + CO2 + NADH + H+ (R00209, EC 1.2.1.104). Catalysed by dihydrolipoyl dehydrogenase: THMB_0388.
* Pyruvate <=> Acetyl-CoA. 2 Reduced ferredoxin + Acetyl-CoA + CO2 + 2 H+ <=> 2 Oxidized ferredoxin + Pyruvate + CoA (R01196, EC 1.2.7.1, 1.2.7.11). Catalysed by pyruvate ferredoxin oxidoreductase alpha subunit: porA (THMB_0013); pyruvate ferredoxin oxidoreductase beta subunit: THMB_0014; pyruvate ferredoxin oxidoreductase delta subunit: THMB_0012; pyruvate ferredoxin oxidoreductase gamma subunit: THMB_0011; 2-oxoglutarate/2-oxoacid ferredoxin oxidoreductase subunit alpha: THMB_0900, THMB_1189, THMB_1801; 2-oxoglutarate/2-oxoacid ferredoxin oxidoreductase subunit beta: THMB_0411, THMB_1190, THMB_1802.
* L-Tyrosine <=> 3-(4-Hydroxyphenyl)pyruvate. L-Tyrosine + 2-Oxoglutarate <=> 3-(4-Hydroxyphenyl)pyruvate + L-Glutamate (R00734, EC 2.6.1.1, 2.6.1.9). Catalysed by aspartate aminotransferase: THMB_1280, THMB_1740; histidinol-phosphate aminotransferase: THMB_1062.
* Dimethylallyl diphosphate <=> tRNA containing 6-isopentenyladenosine. Dimethylallyl diphosphate + tRNA adenine <=> Diphosphate + tRNA containing 6-isopentenyladenosine (R01122, EC 2.5.1.75). Catalysed by tRNA dimethylallyltransferase: THMB_0538.
* Dimethylallyl diphosphate <=> 1-Hydroxy-2-methyl-2-butenyl 4-diphosphate. Dimethylallyl diphosphate + 2 Oxidized ferredoxin + H2O <=> 1-Hydroxy-2-methyl-2-butenyl 4-diphosphate + 2 Reduced ferredoxin + 2 H+ (R08210, EC 1.17.7.4). Catalysed by 4-hydroxy-3-methylbut-2-en-1-yl diphosphate reductase: THMB_1474.
* 2-Oxoglutarate <=> Succinyl-CoA. 2 Reduced ferredoxin + Succinyl-CoA + CO2 + 2 H+ <=> 2 Oxidized ferredoxin + 2-Oxoglutarate + CoA (R01197, EC 1.2.7.11, 1.2.7.3). Catalysed by 2-oxoglutarate/2-oxoacid ferredoxin oxidoreductase subunit alpha: THMB_0900, THMB_1189, THMB_1801; 2-oxoglutarate/2-oxoacid ferredoxin oxidoreductase subunit beta: THMB_0411, THMB_1190, THMB_1802; 2-oxoglutarate ferredoxin oxidoreductase subunit delta: THMB_0901, THMB_1800; 2-oxoglutarate ferredoxin oxidoreductase subunit gamma: THMB_0412, THMB_1803.
* 2-Oxoglutarate <=> Succinyl-CoA. 2-Oxoglutarate + CoA + NAD+ <=> Succinyl-CoA + CO2 + NADH + H+ (R08549, EC 1.2.1.105). Catalysed by dihydrolipoyl dehydrogenase: THMB_0388.
* L-Glutamate <=> 2-Oxoglutarate. 2 L-Glutamate + NADP+ <=> L-Glutamine + 2-Oxoglutarate + NADPH + H+ (R00114, EC 1.4.1.13). Catalysed by glutamate synthase (NADPH) small chain: THMB_1243, THMB_1681.
* L-Glutamate <=> L-Glutamyl 5-phosphate. ATP + L-Glutamate <=> ADP + L-Glutamyl 5-phosphate (R00239, EC 2.7.2.11). Catalysed by glutamate 5-kinase: THMB_0301.
* L-Glutamate <=> N-Acetyl-L-glutamate. Acetyl-CoA + L-Glutamate <=> CoA + N-Acetyl-L-glutamate (R00259, EC 2.3.1.1). Catalysed by glutamate N-acetyltransferase / amino-acid N-acetyltransferase: THMB_1827.
* N-Acetyl-L-glutamate <=> N-Acetyl-L-glutamate 5-phosphate. ATP + N-Acetyl-L-glutamate <=> ADP + N-Acetyl-L-glutamate 5-phosphate (R02649, EC 2.7.2.8). Catalysed by acetylglutamate kinase: THMB_1828.
* 3-Phospho-D-glycerate <=> 3-Phospho-D-glyceroyl phosphate. ATP + 3-Phospho-D-glycerate <=> ADP + 3-Phospho-D-glyceroyl phosphate (R01512, EC 2.7.2.3). Catalysed by phosphoglycerate kinase: THMB_0704.
* 3-Phospho-D-glycerate <=> 3-Phosphonooxypyruvate. 3-Phospho-D-glycerate + NAD+ <=> 3-Phosphonooxypyruvate + NADH + H+ (R01513, EC 1.1.1.95). Catalysed by D-3-phosphoglycerate dehydrogenase / 2-oxoglutarate reductase: THMB_0334.
* L-Serine <=> Pyruvate. L-Serine <=> Pyruvate + Ammonia (R00220, EC 4.3.1.19). Catalysed by threonine dehydratase: THMB_0364.
* L-Serine <=> O-Phospho-L-serine. O-Phospho-L-serine + H2O <=> L-Serine + Orthophosphate (R00582, EC 3.1.3.3). Catalysed by phosphoserine phosphatase: THMB_1400.
* L-Homocysteine <=> L-Methionine. 5-Methyltetrahydrofolate + L-Homocysteine <=> Tetrahydrofolate + L-Methionine (R00946, EC 2.1.1.13). Catalysed by 5-methyltetrahydrofolate--homocysteine methyltransferase: THMB_0275.
* 2-(2'-Methylthio)ethylmalic acid <=> 3-(2'-Methylthio)ethylmalic acid (R08620, EC 4.2.1.170). Catalysed by 3-isopropylmalate/(R)-2-methylmalate dehydratase large subunit: THMB_0298, THMB_0567.
* 2-Oxo-5-methylthiopentanoic acid <=> Homomethionine. 2-Oxo-5-methylthiopentanoic acid + L-Amino acid <=> Homomethionine + 2-Oxo acid (R08622, EC 2.6.1.-). Catalysed by branched-chain amino acid aminotransferase: THMB_0852.
* L-Homocysteine <=> L-Methionine. 5-Methyltetrahydropteroyltri-L-glutamate + L-Homocysteine <=> Tetrahydropteroyltri-L-glutamate + L-Methionine (R04405, EC 2.1.1.14). Catalysed by 5-methyltetrahydropteroyltriglutamate--homocysteine methyltransferase: THMB_1312.
* D-Glycerate <=> 2-Phospho-D-glycerate. D-Glycerate + ATP <=> 2-Phospho-D-glycerate + ADP (R08572, EC 2.7.1.165). Catalysed by glycerate 2-kinase: THMB_1620.
* 2-Phospho-D-glycerate <=> Phosphoenolpyruvate. 2-Phospho-D-glycerate <=> Phosphoenolpyruvate + H2O (R00658, EC 4.2.1.11). Catalysed by enolase 1/2/3: eno (THMB_0899).
* 2-Phospho-D-glycerate <=> 3-Phospho-D-glycerate (R01518, EC 5.4.2.12). Catalysed by 2,3-bisphosphoglycerate-independent phosphoglycerate mutase: THMB_1818.
* Ammonia <=> L-Glutamine. L-Glutamine + H2O <=> L-Glutamate + Ammonia (R00256, EC 3.5.1.2, 6.3.5.5). Catalysed by carbamoyl-phosphate synthase large subunit: carB; carbamoyl-phosphate synthase small subunit: THMB_0571; phosphoribosylformylglycinamidine synthase subunit PurQ / glutaminase: THMB_1270.
* L-Proline <=> (S)-1-Pyrroline-5-carboxylate. L-Proline + NAD+ <=> (S)-1-Pyrroline-5-carboxylate + NADH + H+ (R01248, EC 1.5.1.2). Catalysed by pyrroline-5-carboxylate reductase: THMB_0592.
* L-Proline <=> (S)-1-Pyrroline-5-carboxylate. L-Proline + NADP+ <=> (S)-1-Pyrroline-5-carboxylate + NADPH + H+ (R01251, EC 1.5.1.2). Catalysed by pyrroline-5-carboxylate reductase: THMB_0592.
* ATP + Glycerol <=> ADP + sn-Glycerol 3-phosphate (R00847, EC 2.7.1.30). Catalysed by glycerol kinase: THMB_0975, glpK (THMB_1460).
* Links Glycerol and Glycerone. Glycerol + NAD+ <=> Glycerone + NADH + H+ (R01034, EC 1.1.1.6). Catalysed by glycerol dehydrogenase: gldA (THMB_0429).
* ADP <=> ATP. ATP + H2O <=> ADP + Orthophosphate (R00086, EC 3.6.1.15). Catalysed by nucleoside-triphosphatase: THMB_0032.
* Phosphatidate <=> CDP-diacylglycerol. CTP + Phosphatidate <=> Diphosphate + CDP-diacylglycerol (R01799, EC 2.7.7.41). Catalysed by phosphatidate cytidylyltransferase: THMB_1426.
* Phosphatidate <=> 1-Acyl-sn-glycerol 3-phosphate. Phosphatidate + CoA <=> 1-Acyl-sn-glycerol 3-phosphate + Acyl-CoA (R02241, EC 2.3.1.51). Catalysed by 1-acyl-sn-glycerol-3-phosphate acyltransferase: THMB_1735.
* L-Glutamate 5-semialdehyde <=> L-Glutamyl 5-phosphate. L-Glutamate 5-semialdehyde + Orthophosphate + NADP+ <=> L-Glutamyl 5-phosphate + NADPH + H+ (R03313, EC 1.2.1.41). Catalysed by glutamate-5-semialdehyde dehydrogenase: proA (THMB_0300).
* N-Acetyl-L-glutamate 5-semialdehyde <=> N-Acetyl-L-glutamate 5-phosphate. N-Acetyl-L-glutamate 5-semialdehyde + Orthophosphate + NADP+ <=> N-Acetyl-L-glutamate 5-phosphate + NADPH + H+ (R03443, EC 1.2.1.38). Catalysed by N-acetyl-gamma-glutamyl-phosphate reductase: argC (THMB_1826).
* L-Ornithine <=> Putrescine. L-Ornithine <=> Putrescine + CO2 (R00670, EC 4.1.1.17). Catalysed by ornithine decarboxylase: THMB_1923.
* S-Adenosylmethioninamine + Putrescine <=> Spermidine. S-Adenosylmethioninamine + Putrescine <=> 5'-Methylthioadenosine + Spermidine (R01920, EC 2.5.1.16). Catalysed by spermidine synthase: THMB_0669.
* sn-Glycerol 3-phosphate <=> Glycerone phosphate. sn-Glycerol 3-phosphate + NAD+ <=> Glycerone phosphate + NADH + H+ (R00842, EC 1.1.1.94). Catalysed by glycerol-3-phosphate dehydrogenase (NAD(P)+): gpsA (THMB_0385).
* sn-Glycerol 3-phosphate <=> Glycerone phosphate. sn-Glycerol 3-phosphate + NADP+ <=> Glycerone phosphate + NADPH + H+ (R00844, EC 1.1.1.94). Catalysed by glycerol-3-phosphate dehydrogenase (NAD(P)+): gpsA.
* sn-Glycerol 3-phosphate <=> Glycerone phosphate. sn-Glycerol 3-phosphate + FAD <=> Glycerone phosphate + FADH2 (R00848, EC 1.1.5.3). Catalysed by glycerol-3-phosphate dehydrogenase: THMB_1462.
* sn-Glycerol 3-phosphate <=> 1-Acyl-sn-glycerol 3-phosphate. Acyl phosphate + sn-Glycerol 3-phosphate <=> 1-Acyl-sn-glycerol 3-phosphate + Orthophosphate (R12241, EC 2.3.1.275). Catalysed by acyl phosphate:glycerol-3-phosphate acyltransferase: THMB_1309, THMB_1477.
* D-Ribulose 5-phosphate <=> D-Xylulose 5-phosphate (R01529, EC 5.1.3.1). Catalysed by ribulose-phosphate 3-epimerase: THMB_1760.
* 2-Polyprenyl-6-methoxy-1,4-benzoquinone <=> 2-Polyprenyl-3-methyl-6-methoxy-1,4-benzoquinone. 2-Polyprenyl-6-methoxy-1,4-benzoquinone + S-Adenosyl-L-methionine <=> 2-Polyprenyl-3-methyl-6-methoxy-1,4-benzoquinone + S-Adenosyl-L-homocysteine (R08774). Catalysed by demethylmenaquinone methyltransferase / 2-methoxy-6-polyprenyl-1,4-benzoquinol methylase: THMB_0772.
* D-Fructose 6-phosphate <=> D-Fructose 1,6-bisphosphate. ATP + D-Fructose 6-phosphate <=> ADP + D-Fructose 1,6-bisphosphate (R00756, EC 2.7.1.11). Catalysed by 6-phosphofructokinase 1: THMB_0216; ATP-dependent phosphofructokinase / diphosphate-dependent phosphofructokinase: THMB_0296.
* D-Fructose 1,6-bisphosphate <=> Glycerone phosphate + D-Glyceraldehyde 3-phosphate (R01068, EC 4.1.2.13). Catalysed by fructose-bisphosphate aldolase, class II: kbaY (THMB_0280).
* D-Glyceraldehyde 3-phosphate <=> Glycerone phosphate (R01015, EC 5.3.1.1). Catalysed by triosephosphate isomerase (TIM): THMB_0704.
* D-Glyceraldehyde 3-phosphate <=> 3-Phospho-D-glyceroyl phosphate. D-Glyceraldehyde 3-phosphate + Orthophosphate + NAD+ <=> 3-Phospho-D-glyceroyl phosphate + NADH + H+ (R01061, EC 1.2.1.12). Catalysed by glyceraldehyde 3-phosphate dehydrogenase (phosphorylating): THMB_0703.
* D-Glyceraldehyde 3-phosphate + D-Fructose 6-phosphate <=> D-Erythrose 4-phosphate + D-Xylulose 5-phosphate. D-Fructose 6-phosphate + D-Glyceraldehyde 3-phosphate <=> D-Erythrose 4-phosphate + D-Xylulose 5-phosphate (R01067, EC 2.2.1.1). Catalysed by transketolase: THMB_0976, THMB_0977, THMB_1806.
* D-Glyceraldehyde 3-phosphate + Sedoheptulose 7-phosphate <=> D-Xylulose 5-phosphate + D-Ribose 5-phosphate. Sedoheptulose 7-phosphate + D-Glyceraldehyde 3-phosphate <=> D-Ribose 5-phosphate + D-Xylulose 5-phosphate (R01641, EC 2.2.1.1). Catalysed by transketolase: THMB_0976, THMB_0977, THMB_1806.
* D-Ribose 5-phosphate <=> 5-Phospho-alpha-D-ribose 1-diphosphate. ATP + D-Ribose 5-phosphate <=> AMP + 5-Phospho-alpha-D-ribose 1-diphosphate (R01049, EC 2.7.6.1). Catalysed by ribose-phosphate pyrophosphokinase: THMB_1669.
* D-Ribose 5-phosphate <=> D-Ribulose 5-phosphate (R01056, EC 5.3.1.6). Catalysed by ribose 5-phosphate isomerase B: THMB_1102.
* D-Glyceraldehyde 3-phosphate + Sedoheptulose 7-phosphate <=> D-Erythrose 4-phosphate + D-Fructose 6-phosphate. Sedoheptulose 7-phosphate + D-Glyceraldehyde 3-phosphate <=> D-Erythrose 4-phosphate + D-Fructose 6-phosphate (R08575, EC 2.2.1.2). Catalysed by transaldolase: THMB_0302.
* D-Fructose 6-phosphate <=> D-Fructose 1,6-bisphosphate. Diphosphate + D-Fructose 6-phosphate <=> Orthophosphate + D-Fructose 1,6-bisphosphate (R00764, EC 2.7.1.90). Catalysed by ATP-dependent phosphofructokinase / diphosphate-dependent phosphofructokinase: THMB_0296.
* L-2-Aminoadipate <=> 2-Oxoadipate. L-2-Aminoadipate + 2-Oxoglutarate <=> 2-Oxoadipate + L-Glutamate (R01939, EC 2.6.1.39). Catalysed by 2-aminoadipate transaminase: THMB_1154.
* 2-Oxoadipate <=> Glutaryl-CoA. 2-Oxoadipate + CoA + NAD+ <=> Glutaryl-CoA + CO2 + NADH + H+ (R01933, EC 1.2.1.-). Catalysed by dihydrolipoyl dehydrogenase: THMB_0388.
* Deacetylcephalosporin C <=> Cephalosporin C. Cephalosporin C + H2O <=> Deacetylcephalosporin C + Acetate (R03062, EC 3.1.1.41). Catalysed by cephalosporin-C deacetylase: THMB_0073.
* Indole <=> L-Tryptophan. L-Serine + Indole <=> L-Tryptophan + H2O (R00674, EC 4.2.1.20). Catalysed by tryptophan synthase alpha chain: THMB_0132; tryptophan synthase beta chain: THMB_0133; tryptophan synthase beta chain: THMB_0552.
* S-Adenosyl-L-methionine <=> S-Adenosylmethioninamine. S-Adenosyl-L-methionine + H+ <=> S-Adenosylmethioninamine + CO2 (R00178, EC 4.1.1.50). Catalysed by S-adenosylmethionine decarboxylase: THMB_0670.
* 2,3,4,5-Tetrahydrodipicolinate <=> N-Acetyl-L-2-amino-6-oxopimelate. 2,3,4,5-Tetrahydrodipicolinate + Acetyl-CoA + H2O <=> N-Acetyl-L-2-amino-6-oxopimelate + CoA (R04364, EC 2.3.1.89). Catalysed by tetrahydrodipicolinate N-acetyltransferase: THMB_1551.
* Prephenate <=> 3-(4-Hydroxyphenyl)pyruvate. Prephenate + NAD+ <=> 3-(4-Hydroxyphenyl)pyruvate + CO2 + NADH + H+ (R01728, EC 1.3.1.12). Catalysed by prephenate dehydrogenase: THMB_0352.
* Isocitrate <=> Oxalosuccinate. Isocitrate + NADP+ <=> Oxalosuccinate + NADPH + H+ (R01899, EC 1.1.1.42). Catalysed by isocitrate dehydrogenase: THMB_1172.
* Oxalosuccinate <=> 2-Oxoglutarate. Oxalosuccinate <=> 2-Oxoglutarate + CO2 (R00268, EC 1.1.1.42). Catalysed by isocitrate dehydrogenase: THMB_1172.
* (S)-Malate <=> Fumarate. (S)-Malate <=> Fumarate + H2O (R01082, EC 4.2.1.2). Catalysed by fumarate hydratase subunit alpha: THMB_0553; fumarate hydratase subunit beta: THMB_0554.
* alpha-D-Glucose 6-phosphate <=> beta-D-Glucose 6-phosphate (R02739, EC 5.3.1.9). Catalysed by glucose-6-phosphate isomerase: THMB_1412.
* beta-D-Glucose 6-phosphate <=> D-Glucono-1,5-lactone 6-phosphate. beta-D-Glucose 6-phosphate + NADP+ <=> D-Glucono-1,5-lactone 6-phosphate + NADPH + H+ (R02736, EC 1.1.1.363, 1.1.1.49). Catalysed by glucose-6-phosphate 1-dehydrogenase: THMB_1179.
* D-Glucono-1,5-lactone 6-phosphate <=> 6-Phospho-D-gluconate. D-Glucono-1,5-lactone 6-phosphate + H2O <=> 6-Phospho-D-gluconate (R02035, EC 3.1.1.31). Catalysed by 6-phosphogluconolactonase: THMB_1178.
* 6-Phospho-D-gluconate <=> D-Ribulose 5-phosphate. 6-Phospho-D-gluconate + NADP+ <=> D-Ribulose 5-phosphate + CO2 + NADPH + H+ (R01528, EC 1.1.1.44). Catalysed by 6-phosphogluconate dehydrogenase: THMB_0444.
* 6-Phospho-D-gluconate <=> D-Ribulose 5-phosphate. 6-Phospho-D-gluconate + NAD+ <=> D-Ribulose 5-phosphate + CO2 + NADH + H+ (R10221, EC 1.1.1.343). Catalysed by 6-phosphogluconate dehydrogenase: THMB_0444.
* beta-D-Glucose 6-phosphate <=> D-Glucono-1,5-lactone 6-phosphate. beta-D-Glucose 6-phosphate + NAD+ <=> D-Glucono-1,5-lactone 6-phosphate + NADH + H+ (R10907, EC 1.1.1.363). Catalysed by glucose-6-phosphate 1-dehydrogenase: THMB_1179.
* alpha-D-Glucose 6-phosphate <=> beta-D-Fructose 6-phosphate (R02740, EC 5.3.1.9). Catalysed by glucose-6-phosphate isomerase: THMB_1412.
* alpha-D-Glucose 6-phosphate <=> D-Fructose 6-phosphate (R13199, EC 5.3.1.9). Catalysed by glucose-6-phosphate isomerase: THMB_1412.
* D-Glucose 6-phosphate <=> D-Glucose. ATP + D-Glucose <=> ADP + D-Glucose 6-phosphate (R00299, EC 2.7.1.2). Catalysed by glucokinase: THMB_1501.
* D-Gluconic acid <=> 6-Phospho-D-gluconate. ATP + D-Gluconic acid <=> ADP + 6-Phospho-D-gluconate (R01737, EC 2.7.1.12). Catalysed by gluconokinase: THMB_0449.
* D-Glucose 6-phosphate <=> D-Fructose 6-phosphate (R00771, EC 5.3.1.9). Catalysed by glucose-6-phosphate isomerase: THMB_1412.
* D-Glucose 6-phosphate <=> 1D-myo-Inositol 3-phosphate (R07324, EC 5.5.1.4). Catalysed by myo-inositol-1-phosphate synthase: THMB_1450.
* 1D-myo-Inositol 3-phosphate <=> myo-Inositol. 1D-myo-Inositol 3-phosphate + H2O <=> myo-Inositol + Orthophosphate (R01187, EC 3.1.3.25). Catalysed by myo-inositol-1(or 4)-monophosphatase: THMB_1444.
* myo-Inositol <=> 2,4,6/3,5-Pentahydroxycyclohexanone. myo-Inositol + NAD+ <=> 2,4,6/3,5-Pentahydroxycyclohexanone + NADH + H+ (R01183, EC 1.1.1.18). Catalysed by myo-inositol 2-dehydrogenase / D-chiro-inositol 1-dehydrogenase: THMB_0420.
* Starch <=> D-Glucose 1-phosphate. Starch + Orthophosphate <=> Amylose + D-Glucose 1-phosphate (R02111, EC 2.4.1.1). Catalysed by glycogen phosphorylase: THMB_1193; 4-alpha-glucanotransferase: THMB_0372; pullulanase: THMB_1888.
* Starch <=> Maltose + Dextrin. Starch <=> Dextrin + Maltose (R02112, EC 3.2.1.1, 3.2.1.133). Catalysed by alpha-amylase: THMB_1691, THMB_1883; cyclomaltodextrinase / maltogenic alpha-amylase / neopullulanase: THMB_1879.
* Maltodextrin <=> Maltose. Maltodextrin + H2O <=> Maltose (R11262, EC 3.2.1.1, 3.2.1.133). Catalysed by alpha-amylase: THMB_1691, THMB_1883; cyclomaltodextrinase / maltogenic alpha-amylase / neopullulanase: THMB_1879.
* L-Homoserine <=> O-Succinyl-L-homoserine. Succinyl-CoA + L-Homoserine <=> CoA + O-Succinyl-L-homoserine (R01777, EC 2.3.1.46). Catalysed by homoserine O-succinyltransferase/O-acetyltransferase: THMB_0903.
* L-Threonine <=> Glycine. L-Threonine <=> Glycine + Acetaldehyde (R00751, EC 4.1.2.48). Catalysed by threonine aldolase: THMB_1786.
* L-Threonine <=> 2-Oxobutanoate. L-Threonine <=> 2-Oxobutanoate + Ammonia (R00996, EC 4.3.1.19). Catalysed by threonine dehydratase: THMB_0364.
* Aminofructose 6-phosphate <=> Iminoerythrose 4-phosphate. Aminofructose 6-phosphate + D-Ribose 5-phosphate <=> Iminoerythrose 4-phosphate + Sedoheptulose 7-phosphate (R06590, EC 2.2.1.1). Catalysed by transketolase: THMB_0976, THMB_0977, THMB_1806.
* AMP <=> ADP. ATP + AMP <=> 2 ADP (R00127, EC 2.7.4.3). Catalysed by adenylate kinase: THMB_1511.
* IMP <=> 1-(5'-Phosphoribosyl)-5-formamido-4-imidazolecarboxamide. IMP + H2O <=> 1-(5'-Phosphoribosyl)-5-formamido-4-imidazolecarboxamide (R01127, EC 3.5.4.10). Catalysed by phosphoribosylaminoimidazolecarboxamide formyltransferase / IMP cyclohydrolase: THMB_1274.
* IMP <=> Xanthosine 5'-phosphate. IMP + NAD+ + H2O <=> Xanthosine 5'-phosphate + NADH + H+ (R01130, EC 1.1.1.205). Catalysed by IMP dehydrogenase: THMB_1372.
* Xanthosine 5'-phosphate <=> Xanthine. Xanthosine 5'-phosphate + Diphosphate <=> Xanthine + 5-Phospho-alpha-D-ribose 1-diphosphate (R02142, EC 2.4.2.8). Catalysed by hypoxanthine phosphoribosyltransferase: THMB_0213.
* Xanthosine 5'-phosphate <=> Xanthosine. Xanthosine 5'-phosphate + H2O <=> Xanthosine + Orthophosphate (R02719, EC 3.1.3.5). Catalysed by 5'/3'-nucleotidase: THMB_1703; 5'-nucleotidase / UDP-sugar diphosphatase: THMB_1928.
* Xanthosine <=> Xanthine. Xanthosine + Orthophosphate <=> Xanthine + alpha-D-Ribose 1-phosphate (R02297, EC 2.4.2.1). Catalysed by purine-nucleoside phosphorylase: THMB_1636, THMB_1779.
* (S)-Lactate <=> Pyruvate. (S)-Lactate + NAD+ <=> Pyruvate + NADH + H+ (R00703, EC 1.1.1.27). Catalysed by L-lactate dehydrogenase: THMB_1917.
* Ethanol <=> Acetaldehyde. Ethanol + NAD+ <=> Acetaldehyde + NADH + H+ (R00754, EC 1.1.1.1). Catalysed by alcohol dehydrogenase: THMB_0107, THMB_0942.
* 5-Phosphoribosylamine <=> 5-Phospho-alpha-D-ribose 1-diphosphate. 5-Phosphoribosylamine + Diphosphate + L-Glutamate <=> L-Glutamine + 5-Phospho-alpha-D-ribose 1-diphosphate + H2O (R01072, EC 2.4.2.14). Catalysed by amidophosphoribosyltransferase: THMB_1272.
* L-Leucine <=> 4-Methyl-2-oxopentanoate. L-Leucine + 2-Oxoglutarate <=> 4-Methyl-2-oxopentanoate + L-Glutamate (R01090, EC 2.6.1.42). Catalysed by branched-chain amino acid aminotransferase: THMB_0852.
* alpha-D-Glucose <=> beta-D-Glucose (R01602, EC 5.1.3.3). Catalysed by aldose 1-epimerase: THMB_0289.
* beta-D-Glucose <=> beta-D-Glucose 6-phosphate. ATP + beta-D-Glucose <=> ADP + beta-D-Glucose 6-phosphate (R01600, EC 2.7.1.2). Catalysed by glucokinase: THMB_1501.
* Apo-[acyl-carrier protein] <=> Acyl-carrier protein. CoA + Apo-[acyl-carrier protein] <=> Adenosine 3',5'-bisphosphate + Acyl-carrier protein (R01625, EC 2.7.8.7). Catalysed by holo-[acyl-carrier protein] synthase: acpS (THMB_0707).
* alpha-D-Glucose <=> alpha-D-Glucose 6-phosphate. ATP + alpha-D-Glucose <=> ADP + alpha-D-Glucose 6-phosphate (R01786, EC 2.7.1.2). Catalysed by glucokinase: THMB_1501.
* N-Acetylornithine <=> N-Acetyl-L-glutamate 5-semialdehyde. N-Acetylornithine + 2-Oxoglutarate <=> N-Acetyl-L-glutamate 5-semialdehyde + L-Glutamate (R02283, EC 2.6.1.11). Catalysed by acetylornithine/N-succinyldiaminopimelate aminotransferase: THMB_1829.
* Bilirubin beta-diglucuronide <=> D-Urobilinogen. Bilirubin beta-diglucuronide + 2 H2O + 3 Reduced acceptor <=> D-Urobilinogen + 2 D-Glucuronate + 3 Acceptor (R04979, EC 3.2.1.31). Catalysed by beta-glucuronidase: THMB_1084.
* Prunasin <=> Mandelonitrile. Prunasin + H2O <=> Mandelonitrile + D-Glucose (R02558, EC 3.2.1.21). Catalysed by beta-glucosidase: THMB_0021, THMB_0072; beta-glucosidase: THMB_1897.
* N6-Acetyl-LL-2,6-diaminoheptanedioate <=> LL-2,6-Diaminoheptanedioate. N6-Acetyl-LL-2,6-diaminoheptanedioate + H2O <=> Acetate + LL-2,6-Diaminoheptanedioate (R02733, EC 3.5.1.47). Catalysed by N-acetyldiaminopimelate deacetylase: THMB_1548.
* Prunasin <=> Amygdalin. Prunasin + D-Glucose <=> Amygdalin + H2O (R02985, EC 3.2.1.21). Catalysed by beta-glucosidase: THMB_0021, THMB_0072; beta-glucosidase: THMB_1897.
* 5-Phosphoribosylamine <=> 5'-Phosphoribosylglycinamide. ATP + 5-Phosphoribosylamine + Glycine <=> ADP + Orthophosphate + 5'-Phosphoribosylglycinamide (R04144, EC 6.3.4.13). Catalysed by phosphoribosylamine---glycine ligase: THMB_1275.
* 5'-Phosphoribosylglycinamide <=> 5'-Phosphoribosyl-N-formylglycinamide. 10-Formyltetrahydrofolate + 5'-Phosphoribosylglycinamide <=> Tetrahydrofolate + 5'-Phosphoribosyl-N-formylglycinamide (R04325, EC 2.1.2.2). Catalysed by phosphoribosylglycinamide formyltransferase 1: THMB_1273.
* 5'-Phosphoribosyl-N-formylglycinamide <=> 2-(Formamido)-N1-(5'-phosphoribosyl)acetamidine. ATP + 5'-Phosphoribosyl-N-formylglycinamide + L-Glutamine + H2O <=> ADP + Orthophosphate + 2-(Formamido)-N1-(5'-phosphoribosyl)acetamidine + L-Glutamate (R04463, EC 6.3.5.3). Catalysed by phosphoribosylformylglycinamidine synthase subunit PurS: THMB_1269; phosphoribosylformylglycinamidine synthase subunit PurQ / glutaminase: THMB_1270; phosphoribosylformylglycinamidine synthase subunit PurL: THMB_1271.
* 2-(Formamido)-N1-(5'-phosphoribosyl)acetamidine <=> Aminoimidazole ribotide. ATP + 2-(Formamido)-N1-(5'-phosphoribosyl)acetamidine <=> ADP + Orthophosphate + Aminoimidazole ribotide (R04208, EC 6.3.3.1). Catalysed by phosphoribosylformylglycinamidine cyclo-ligase: THMB_1276.
* Aminoimidazole ribotide <=> 5-Carboxyamino-1-(5-phospho-D-ribosyl)imidazole. ATP + Aminoimidazole ribotide + HCO3- <=> ADP + Orthophosphate + 5-Carboxyamino-1-(5-phospho-D-ribosyl)imidazole (R07404, EC 6.3.4.18). Catalysed by 5-(carboxyamino)imidazole ribonucleotide synthase: THMB_0453.
* 5-Carboxyamino-1-(5-phospho-D-ribosyl)imidazole <=> 1-(5-Phospho-D-ribosyl)-5-amino-4-imidazolecarboxylate (R07405, EC 5.4.99.18). Catalysed by 5-(carboxyamino)imidazole ribonucleotide mutase: THMB_0452.
* 1-(5-Phospho-D-ribosyl)-5-amino-4-imidazolecarboxylate <=> 1-(5'-Phosphoribosyl)-5-amino-4-(N-succinocarboxamide)-imidazole. ATP + 1-(5-Phospho-D-ribosyl)-5-amino-4-imidazolecarboxylate + L-Aspartate <=> ADP + Orthophosphate + 1-(5'-Phosphoribosyl)-5-amino-4-(N-succinocarboxamide)-imidazole (R04591, EC 6.3.2.6). Catalysed by phosphoribosylaminoimidazole-succinocarboxamide synthase: THMB_1268.
* 1-(5'-Phosphoribosyl)-5-amino-4-(N-succinocarboxamide)-imidazole <=> 1-(5'-Phosphoribosyl)-5-amino-4-imidazolecarboxamide. 1-(5'-Phosphoribosyl)-5-amino-4-(N-succinocarboxamide)-imidazole <=> Fumarate + 1-(5'-Phosphoribosyl)-5-amino-4-imidazolecarboxamide (R04559, EC 4.3.2.2). Catalysed by adenylosuccinate lyase: THMB_1118.
* 1-(5'-Phosphoribosyl)-5-amino-4-imidazolecarboxamide <=> 1-(5'-Phosphoribosyl)-5-formamido-4-imidazolecarboxamide. 10-Formyltetrahydrofolate + 1-(5'-Phosphoribosyl)-5-amino-4-imidazolecarboxamide <=> Tetrahydrofolate + 1-(5'-Phosphoribosyl)-5-formamido-4-imidazolecarboxamide (R04560, EC 2.1.2.3). Catalysed by phosphoribosylaminoimidazolecarboxamide formyltransferase / IMP cyclohydrolase: THMB_1274.
* 2-Octaprenyl-6-methoxy-1,4-benzoquinone <=> 2-Octaprenyl-3-methyl-6-methoxy-1,4-benzoquinone. 2-Octaprenyl-6-methoxy-1,4-benzoquinone + S-Adenosyl-L-methionine <=> 2-Octaprenyl-3-methyl-6-methoxy-1,4-benzoquinone + S-Adenosyl-L-homocysteine (R04990). Catalysed by demethylmenaquinone methyltransferase / 2-methoxy-6-polyprenyl-1,4-benzoquinol methylase: THMB_0772.
* D-Fructose <=> D-Fructose 6-phosphate. ATP + D-Fructose <=> ADP + D-Fructose 6-phosphate (R00760, EC 2.7.1.4). Catalysed by fructokinase: THMB_0303.
* Sucrose <=> D-Fructose. Sucrose + H2O <=> D-Fructose + D-Glucose (R00801, EC 3.2.1.26). Catalysed by beta-fructofuranosidase: THMB_1443.
* Enzyme N6-(dihydrolipoyl)lysine + NAD+ <=> Enzyme N6-(lipoyl)lysine + NADH + H+ (R07618, EC 1.8.1.4). Catalysed by dihydrolipoyl dehydrogenase: THMB_0388.

[Other genes on the map]
* THMB_0279: pyruvate phosphate dikinase [K01006; EC 2.7.9.1]
* THMB_0145: phosphate acyltransferase [K03621; EC 2.3.1.274]

[Modules complete in this genome]
* Valine/isoleucine biosynthesis, pyruvate => valine / 2-oxobutanoate => isoleucine (M00019)
* Cysteine biosynthesis, serine => cysteine (M00021)
* Tryptophan biosynthesis, chorismate => tryptophan (M00023)
* Histidine biosynthesis, PRPP => histidine (M00026)
* Threonine biosynthesis, aspartate => homoserine => threonine (M00018)
* Leucine biosynthesis, 2-oxoisovalerate => 2-oxoisocaproate (M00432)

[Related pathways]
* Glycolysis / Gluconeogenesis; Citrate cycle (TCA cycle); Pentose phosphate pathway; Ascorbate and aldarate metabolism; Ubiquinone and other terpenoid-quinone biosynthesis; Arginine biosynthesis; Purine metabolism; Alanine, aspartate and glutamate metabolism; Glycine, serine and threonine metabolism; Monobactam biosynthesis; Cysteine and methionine metabolism; Valine, leucine and isoleucine degradation; Valine, leucine and isoleucine biosynthesis; Lysine biosynthesis; Carbapenem biosynthesis; Histidine metabolism; Tryptophan metabolism; Phenylalanine, tyrosine and tryptophan biosynthesis; Novobiocin biosynthesis; Cyanoamino acid metabolism; Starch and sucrose metabolism; Streptomycin biosynthesis; Glycerophospholipid metabolism; Glyoxylate and dicarboxylate metabolism; Butanoate metabolism; Riboflavin metabolism; Pantothenate and CoA biosynthesis; Porphyrin metabolism; Terpenoid backbone biosynthesis; Biosynthesis of various plant secondary metabolites
